Cardiolipin Biosynthesis CL(i-15:0/16:0/25:0/25:0) (SMP0687981)

Organism: Rattus norvegicus
Category: Metabolite Pathway / Metabolic
Propagated by homology from SMP0236016

Description:
Cardiolipin (CL) is an important component of the inner mitochondrial membrane where it constitutes about 20% of the total lipid composition. It is essential for the optimal function of numerous enzymes that are involved in mitochondrial energy metabolism (Wikipedia). Cardiolipin biosynthesis occurs mainly in the mitochondria, but there also exists an alternative synthesis route for CDP-diacylglycerol that takes place in the endoplasmic reticulum. This second route may supplement this pathway. All membrane-localized enzymes are coloured dark green in the image. First, dihydroxyacetone phosphate (or glycerone phosphate) from glycolysis is used by the cytosolic enzyme glycerol-3-phosphate dehydrogenase [NAD(+)] to synthesize sn-glycerol 3-phosphate. Second, the mitochondrial outer membrane enzyme glycerol-3-phosphate acyltransferase esterifies an acyl-group to the sn-1 position of sn-glycerol 3-phosphate to form 1-acyl-sn-glycerol 3-phosphate (lysophosphatidic acid or LPA). Third, the enzyme 1-acyl-sn-glycerol-3-phosphate acyltransferase converts LPA into phosphatidic acid (PA or 1,2-diacyl-sn-glycerol 3-phosphate) by esterifying an acyl-group to the sn-2 position of the glycerol backbone. PA is then transferred to the inner mitochondrial membrane to continue cardiolipin synthesis. Fourth, magnesium-dependent phosphatidate cytidylyltransferase catalyzes the conversion of PA into CDP-diacylglycerol. Fifth, CDP-diacylglycerol--glycerol-3-phosphate 3-phosphatidyltransferase synthesizes phosphatidylglycerophosphate (PGP). Sixth, phosphatidylglycerophosphatase and protein-tyrosine phosphatase dephosphorylates PGP to form phosphatidylglycerol (PG). Last, cardiolipin synthase catalyzes the synthesis of cardiolipin by transferring a phosphatidyl group from a second CDP-diacylglycerol to PG. It requires a divalent metal cation cofactor.

References:
PMID 15057822, PMID 22673903, PMID 15489334, PMID 15632090